Microbial metabolism in diverse environments - Serratia fonticola DSM 4576 (part 2 of 2)
KEGG pathway sfw01120
Organism: Serratia fonticola DSM 4576 (Prokaryotes > Bacteria > Enterobacteria > Serratia)
The steps and any description are KEGG's general ones. This genome's genes are matched to them by orthology.

Further reactions:
- Porphobilinogen <=> Hydroxymethylbilane. 4 Porphobilinogen + H2O <=> Hydroxymethylbilane + 4 Ammonia (R00084, EC 2.5.1.61). Catalysed by hydroxymethylbilane synthase: hemC (WN53_09310).
- Hydroxymethylbilane <=> Uroporphyrinogen III. Hydroxymethylbilane <=> Uroporphyrinogen III + H2O (R03165, EC 4.2.1.75). Catalysed by uroporphyrinogen-III synthase: hemD (WN53_09305).
- Uroporphyrinogen III <=> Precorrin 2. 2 S-Adenosyl-L-methionine + Uroporphyrinogen III <=> 2 S-Adenosyl-L-homocysteine + Precorrin 2 (R03194, EC 2.1.1.107). Catalysed by uroporphyrin-III C-methyltransferase / precorrin-2 dehydrogenase / sirohydrochlorin ferrochelatase: cysG (WN53_06145), WN53_12635; uroporphyrin-III C-methyltransferase: WN53_09300.
- Precorrin 2 <=> Sirohydrochlorin. Precorrin 2 + NAD+ <=> Sirohydrochlorin + NADH + H+ (R03947, EC 1.3.1.76). Catalysed by uroporphyrin-III C-methyltransferase / precorrin-2 dehydrogenase / sirohydrochlorin ferrochelatase: cysG, WN53_12635.
- Isocitrate <=> Glyoxylate. Isocitrate <=> Succinate + Glyoxylate (R00479, EC 4.1.3.1). Catalysed by isocitrate/methylisocitrate lyase: WN53_05610.
- 3-Phospho-D-glycerate <=> 3-Phosphonooxypyruvate. 3-Phospho-D-glycerate + NAD+ <=> 3-Phosphonooxypyruvate + NADH + H+ (R01513, EC 1.1.1.95). Catalysed by D-3-phosphoglycerate dehydrogenase / 2-oxoglutarate reductase: WN53_02420.
- Glycerone phosphate <=> Methylglyoxal. Glycerone phosphate <=> Methylglyoxal + Orthophosphate (R01016, EC 4.2.3.3). Catalysed by methylglyoxal synthase: WN53_18070.
- D-Ribose 5-phosphate <=> 5-Phospho-alpha-D-ribose 1-diphosphate. ATP + D-Ribose 5-phosphate <=> AMP + 5-Phospho-alpha-D-ribose 1-diphosphate (R01049, EC 2.7.6.1). Catalysed by ribose-phosphate pyrophosphokinase: WN53_05945, WN53_22985.
- L-Lysine <=> N6-Hydroxy-L-lysine. L-Lysine + Oxygen + NADPH + H+ <=> N6-Hydroxy-L-lysine + NADP+ + H2O (R00448, EC 1.14.13.59). Catalysed by lysine N6-hydroxylase: WN53_13455.
- N6-Hydroxy-L-lysine <=> N6-Acetyl-N6-hydroxy-L-lysine. Acetyl-CoA + N6-Hydroxy-L-lysine <=> CoA + N6-Acetyl-N6-hydroxy-L-lysine (R03168, EC 2.3.1.102). Catalysed by acetyl CoA:N6-hydroxylysine acetyl transferase: WN53_13465.
- N6-Acetyl-N6-hydroxy-L-lysine <=> N2-Citryl-N6-acetyl-N6-hydroxy-L-lysine. Citrate + N6-Acetyl-N6-hydroxy-L-lysine + ATP <=> N2-Citryl-N6-acetyl-N6-hydroxy-L-lysine + AMP + Diphosphate (R10090, EC 6.3.2.38). Catalysed by N2-citryl-N6-acetyl-N6-hydroxylysine synthase: WN53_13470.
- N2-Citryl-N6-acetyl-N6-hydroxy-L-lysine <=> Aerobactin. N2-Citryl-N6-acetyl-N6-hydroxy-L-lysine + N6-Acetyl-N6-hydroxy-L-lysine + ATP <=> Aerobactin + AMP + Diphosphate (R10091, EC 6.3.2.39). Catalysed by aerobactin synthase: WN53_13460.
- L-Serine <=> O-Acetyl-L-serine. L-Serine + Acetyl-CoA <=> O-Acetyl-L-serine + CoA (R00586, EC 2.3.1.30). Catalysed by serine O-acetyltransferase: cysE (WN53_07200).
- Hydrogen sulfide + O-Acetyl-L-serine <=> Acetate + L-Cysteine. O-Acetyl-L-serine + Hydrogen sulfide <=> L-Cysteine + Acetate (R00897, EC 2.5.1.47). Catalysed by cysteine synthase: WN53_14350, WN53_26565.
- L-Serine <=> 5,10-Methylenetetrahydromethanopterin. L-Serine + 5,6,7,8-Tetrahydromethanopterin <=> 5,10-Methylenetetrahydromethanopterin + Glycine + H2O (R09099, EC 2.1.2.1). Catalysed by glycine hydroxymethyltransferase: WN53_00845.
- 2-Phospho-D-glycerate <=> 3-Phospho-D-glycerate (R01518, EC 5.4.2.11, 5.4.2.12). Catalysed by 2,3-bisphosphoglycerate-dependent phosphoglycerate mutase: gpmA (WN53_15910); 2,3-bisphosphoglycerate-independent phosphoglycerate mutase: WN53_07225; 2,3-bisphosphoglycerate-dependent phosphoglycerate mutase: WN53_11690.
- alpha-D-Glucose 6-phosphate <=> beta-D-Fructose 6-phosphate (R02740, EC 5.3.1.9). Catalysed by glucose-6-phosphate isomerase: pgi; glucose-6-phosphate isomerase, archaeal: WN53_04245, WN53_04250.
- 4-Hydroxybenzoate <=> Phenol. 4-Hydroxybenzoate <=> Phenol + CO2 (R01238, EC 4.1.1.61). Catalysed by flavin prenyltransferase: WN53_25880.
- Formate <=> CO2. Formate + NAD+ <=> H+ + CO2 + NADH (R00519, EC 1.17.1.9). Catalysed by formate dehydrogenase major subunit: WN53_08220, WN53_08225; formate dehydrogenase iron-sulfur subunit: WN53_08230; formate dehydrogenase subunit gamma: WN53_08235.
- S-(Hydroxymethyl)glutathione <=> S-Formylglutathione. S-(Hydroxymethyl)glutathione + NAD+ <=> S-Formylglutathione + NADH + H+ (R06983, EC 1.1.1.284). Catalysed by S-(hydroxymethyl)glutathione dehydrogenase / alcohol dehydrogenase: WN53_17015.
- S-Formylglutathione <=> Formate. S-Formylglutathione + H2O <=> Formate + Glutathione (R00527, EC 3.1.2.12). Catalysed by S-formylglutathione hydrolase: WN53_17010.
- D-Gluconic acid <=> 6-Phospho-D-gluconate. ATP + D-Gluconic acid <=> ADP + 6-Phospho-D-gluconate (R01737, EC 2.7.1.12). Catalysed by gluconokinase: gntK (WN53_05565), idnK (WN53_06410).
- D-Gluconic acid <=> 2-Keto-D-gluconic acid. D-Gluconic acid + NADP+ <=> 2-Keto-D-gluconic acid + NADPH + H+ (R01739, EC 1.1.1.215). Catalysed by glyoxylate/hydroxypyruvate/2-ketogluconate reductase: WN53_08060.
- D-Gluconic acid <=> 2-Keto-D-gluconic acid. D-Gluconic acid + FAD <=> 2-Keto-D-gluconic acid + FADH2 (R01741, EC 1.1.99.3). Catalysed by gluconate 2-dehydrogenase alpha chain: WN53_19425, WN53_19860; gluconate 2-dehydrogenase gamma chain: WN53_19430, WN53_19855.
- 2-Dehydro-3-deoxy-D-gluconate <=> (4S)-4,6-Dihydroxy-2,5-dioxohexanoate. 2-Dehydro-3-deoxy-D-gluconate + NAD+ <=> (4S)-4,6-Dihydroxy-2,5-dioxohexanoate + NADH + H+ (R01542, EC 1.1.1.127). Catalysed by 2-dehydro-3-deoxy-D-gluconate 5-dehydrogenase: WN53_19805, WN53_25780.
- L-Aspartate 4-semialdehyde <=> (2S,4S)-4-Hydroxy-2,3,4,5-tetrahydrodipicolinate. L-Aspartate 4-semialdehyde + Pyruvate <=> (2S,4S)-4-Hydroxy-2,3,4,5-tetrahydrodipicolinate + H2O (R10147, EC 4.3.3.7). Catalysed by 4-hydroxy-tetrahydrodipicolinate synthase: WN53_00275, WN53_20295.
- L-2,4-Diaminobutanoate <=> 1,3-Diaminopropane. L-2,4-Diaminobutanoate <=> 1,3-Diaminopropane + CO2 (R07650, EC 4.1.1.86). Catalysed by L-2,4-diaminobutyrate decarboxylase: WN53_20885.
- 2-Oxohept-3-enedioate <=> 2,4-Dihydroxyhept-2-enedioate. 2-Oxohept-3-enedioate + H2O <=> 2,4-Dihydroxyhept-2-enedioate (R04132, EC 4.2.1.-). Catalysed by 2-oxo-hept-3-ene-1,7-dioate hydratase: WN53_11490.
- 3-Hydroxypimeloyl-CoA <=> 3-Oxopimeloyl-CoA. 3-Hydroxypimeloyl-CoA + NAD+ <=> 3-Oxopimeloyl-CoA + NADH + H+ (R05305, EC 1.1.1.35). Catalysed by 3-hydroxyacyl-CoA dehydrogenase / enoyl-CoA hydratase / 3-hydroxybutyryl-CoA epimerase: fadJ; 3-hydroxyacyl-CoA dehydrogenase / enoyl-CoA hydratase / 3-hydroxybutyryl-CoA epimerase / enoyl-CoA isomerase: fadB.
- 3-Oxopimeloyl-CoA <=> Glutaryl-CoA. 3-Oxopimeloyl-CoA + CoA <=> Glutaryl-CoA + Acetyl-CoA (R05586, EC 2.3.1.16). Catalysed by acetyl-CoA acyltransferase: fadA, WN53_26155.
- Xanthine <=> Urate. Xanthine + NAD+ + H2O <=> Urate + NADH + H+ (R02103, EC 1.17.1.4). Catalysed by xanthine dehydrogenase molybdenum-binding subunit: WN53_18735; xanthine dehydrogenase FAD-binding subunit: WN53_18730; xanthine dehydrogenase iron-sulfur-binding subunit: WN53_18725.
- 5-Hydroxyisourate <=> 5-Hydroxy-2-oxo-4-ureido-2,5-dihydro-1H-imidazole-5-carboxylate. 5-Hydroxyisourate + H2O <=> 5-Hydroxy-2-oxo-4-ureido-2,5-dihydro-1H-imidazole-5-carboxylate (R06601, EC 3.5.2.17). Catalysed by 5-hydroxyisourate hydrolase: WN53_05005.
- (S)-Allantoin <=> Allantoate. (S)-Allantoin + H2O <=> Allantoate (R02425, EC 3.5.2.5). Catalysed by allantoinase: WN53_14655.
- Ammonia <=> L-Glutamine. ATP + L-Glutamate + Ammonia <=> ADP + Orthophosphate + L-Glutamine (R00253, EC 6.3.1.2). Catalysed by glutamine synthetase: glnA (WN53_07560).
- (S)-Ureidoglycolate <=> Oxalureate. (S)-Ureidoglycolate + NAD+ <=> Oxalureate + NADH + H+ (R02935, EC 1.1.1.350). Catalysed by ureidoglycolate dehydrogenase (NAD+): WN53_14690.
- (S)-Ureidoglycolate <=> Oxalureate. (S)-Ureidoglycolate + NADP+ <=> Oxalureate + NADPH + H+ (R02936, EC 1.1.1.154). Catalysed by ureidoglycolate dehydrogenase (NAD+): WN53_14690.
- Allantoate <=> (S)-Ureidoglycine. Allantoate + H2O <=> (S)-Ureidoglycine + Ammonia + CO2 (R02423, EC 3.5.3.9). Catalysed by allantoate deiminase: WN53_11320, WN53_13500, WN53_14685.
- (S)-Ureidoglycine <=> (S)-Ureidoglycolate. (S)-Ureidoglycine + H2O <=> (S)-Ureidoglycolate + Ammonia (R05554, EC 3.5.3.26). Catalysed by (S)-ureidoglycine aminohydrolase: WN53_14675.
- Dimethyl sulfide <=> Dimethyl sulfoxide. Dimethyl sulfide + Menaquinone + H2O <=> Dimethyl sulfoxide + Menaquinol (R09501, EC 1.8.5.3). Catalysed by anaerobic dimethyl sulfoxide reductase subunit A: WN53_17735; anaerobic dimethyl sulfoxide reductase subunit B: WN53_17740; anaerobic dimethyl sulfoxide reductase subunit C: WN53_17745.
- Acrylic acid <=> Acrylamide. Acrylic acid + Ammonia <=> Acrylamide + H2O (R05551, EC 3.5.1.4). Catalysed by amidase: WN53_04985.
- 3'-Phosphoadenylyl sulfate <=> Adenylyl sulfate. 3'-Phosphoadenylyl sulfate + H2O <=> Adenylyl sulfate + Orthophosphate (R00508, EC 3.1.3.7). Catalysed by 3'(2'), 5'-bisphosphate nucleotidase: WN53_10420.
- O-Succinyl-L-homoserine + Hydrogen sulfide <=> L-Homocysteine + Succinate (R01288, EC 2.5.1.48). Catalysed by cystathionine gamma-synthase: WN53_07000.
- Hydrogen sulfide <=> Polysulfide. n Hydrogen sulfide + n Quinone <=> Polysulfide + n Hydroquinone (R10152, EC 1.8.5.4). Catalysed by sulfide:quinone oxidoreductase: WN53_12560.
- Thiosulfate <=> Sulfite. Thiosulfate + Cyanide ion <=> Sulfite + Thiocyanate (R01931, EC 2.8.1.1). Catalysed by thiosulfate/3-mercaptopyruvate sulfurtransferase: sseA (WN53_16495); thiosulfate sulfurtransferase: glpE (WN53_06345).
- Thiosulfate <=> Tetrathionate. Tetrathionate + 2 e- <=> 2 Thiosulfate (R10150). Catalysed by tetrathionate reductase subunit A: WN53_14170; tetrathionate reductase subunit B: WN53_14160; tetrathionate reductase subunit C: WN53_14165.
- Carbamoyl phosphate <=> Ammonia + CO2. ATP + Ammonia + HCO3- <=> ADP + Carbamoyl phosphate + H2O (R00150, EC 2.7.2.2). Catalysed by carbamate kinase: WN53_14710, WN53_15045, WN53_18670.
- D-Glucose 1-phosphate <=> UDP-glucose. UTP + D-Glucose 1-phosphate <=> Diphosphate + UDP-glucose (R00289, EC 2.7.7.9). Catalysed by UTP--glucose-1-phosphate uridylyltransferase: WN53_17185, WN53_17190.
- UDP-glucose <=> UDP-glucuronate. UDP-glucose + H2O + 2 NAD+ <=> UDP-glucuronate + 2 NADH + 2 H+ (R00286, EC 1.1.1.22). Catalysed by UDPglucose 6-dehydrogenase: WN53_22265.
- O-Phospho-L-serine <=> L-Serine. O-Phospho-L-serine + H2O <=> L-Serine + Orthophosphate (R00582, EC 3.1.3.3). Catalysed by phosphoserine phosphatase: serB (WN53_11625).
- (R)-Lactate <=> Pyruvate. (R)-Lactate + NAD+ <=> Pyruvate + NADH + H+ (R00704, EC 1.1.1.28). Catalysed by D-lactate dehydrogenase (quinone): WN53_16245; D-lactate dehydrogenase: WN53_21745.
- Ethanol <=> Acetaldehyde. Ethanol + NADP+ <=> Acetaldehyde + NADPH + H+ (R00746, EC 1.1.1.2). Catalysed by alcohol/geraniol dehydrogenase (NADP+): WN53_04090.
- Ethanol <=> Acetaldehyde. Ethanol + NAD+ <=> Acetaldehyde + NADH + H+ (R00754, EC 1.1.1.1). Catalysed by S-(hydroxymethyl)glutathione dehydrogenase / alcohol dehydrogenase: WN53_17015; acetaldehyde dehydrogenase / alcohol dehydrogenase: WN53_22245; alcohol dehydrogenase: WN53_00940.
- D-Fructose 1-phosphate <=> Glycerone phosphate. D-Fructose 1-phosphate <=> Glycerone phosphate + D-Glyceraldehyde (R02568, EC 4.1.2.13). Catalysed by fructose-bisphosphate aldolase, class II: kbaY, WN53_02475; fructose-bisphosphate aldolase, class I: WN53_00515.
- D-Glucose 1-phosphate <=> alpha-D-Glucose. D-Glucose 1-phosphate + H2O <=> alpha-D-Glucose + Orthophosphate (R00947, EC 3.1.3.10). Catalysed by glucose-1-phosphatase: WN53_24530; glucose-1-phosphatase: WN53_07550.
- alpha-D-Glucose <=> beta-D-Glucose (R01602, EC 5.1.3.3). Catalysed by aldose 1-epimerase: WN53_01435, galM (WN53_15920).
- D-Glucono-1,5-lactone <=> D-Gluconic acid. D-Glucono-1,5-lactone + H2O <=> D-Gluconic acid (R01519, EC 3.1.1.17). Catalysed by gluconolactonase: WN53_21575.
- beta-D-Glucose <=> beta-D-Glucose 6-phosphate. ATP + beta-D-Glucose <=> ADP + beta-D-Glucose 6-phosphate (R01600, EC 2.7.1.2). Catalysed by glucokinase: glk (WN53_26370).
- alpha-D-Glucose <=> alpha-D-Glucose 6-phosphate. ATP + alpha-D-Glucose <=> ADP + alpha-D-Glucose 6-phosphate (R01786, EC 2.7.1.2). Catalysed by glucokinase: glk.
- D-Glucose 1-phosphate <=> alpha-D-Glucose 6-phosphate (R00959, EC 5.4.2.2). Catalysed by phosphoglucomutase: WN53_15650.
- Butanal <=> Butanoyl-CoA. Butanal + CoA + NAD+ <=> Butanoyl-CoA + NADH + H+ (R01172, EC 1.2.1.10). Catalysed by acetaldehyde dehydrogenase / alcohol dehydrogenase: WN53_22245; acetaldehyde dehydrogenase: WN53_15180.
- Butanoyl-CoA <=> Crotonoyl-CoA. Butanoyl-CoA + NAD+ <=> Crotonoyl-CoA + NADH + H+ (R01171, EC 1.3.1.44). Catalysed by enoyl-[acyl-carrier protein] reductase / trans-2-enoyl-CoA reductase (NAD+): WN53_21550.
- myo-Inositol <=> 2,4,6/3,5-Pentahydroxycyclohexanone. myo-Inositol + NAD+ <=> 2,4,6/3,5-Pentahydroxycyclohexanone + NADH + H+ (R01183, EC 1.1.1.18). Catalysed by myo-inositol 2-dehydrogenase / D-chiro-inositol 1-dehydrogenase: WN53_06440.
- 2,4,6/3,5-Pentahydroxycyclohexanone <=> 3D-3,5/4-Trihydroxycyclohexane-1,2-dione. 2,4,6/3,5-Pentahydroxycyclohexanone <=> 3D-3,5/4-Trihydroxycyclohexane-1,2-dione + H2O (R02782, EC 4.2.1.44). Catalysed by inosose dehydratase: WN53_06430.
- 3D-3,5/4-Trihydroxycyclohexane-1,2-dione <=> 5-Deoxy-D-glucuronate. 3D-3,5/4-Trihydroxycyclohexane-1,2-dione + H2O <=> 5-Deoxy-D-glucuronate (R08603, EC 3.7.1.22). Catalysed by 3D-(3,5/4)-trihydroxycyclohexane-1,2-dione acylhydrolase (decyclizing): WN53_06445.
- 5-Deoxy-D-glucuronate <=> 2-Deoxy-5-keto-D-gluconic acid (R08503, EC 5.3.1.30). Catalysed by 5-deoxy-glucuronate isomerase: WN53_06460.
- 2-Deoxy-5-keto-D-gluconic acid <=> 2-Deoxy-5-keto-D-gluconic acid 6-phosphate. 2-Deoxy-5-keto-D-gluconic acid + ATP <=> 2-Deoxy-5-keto-D-gluconic acid 6-phosphate + ADP (R05661, EC 2.7.1.92). Catalysed by 5-dehydro-2-deoxygluconokinase: WN53_06450.
- Benzoyl phosphate <=> Benzoate. Benzoyl phosphate + H2O <=> Benzoate + Orthophosphate (R01421, EC 3.6.1.7). Catalysed by acylphosphatase: WN53_18095.
- D-Glucuronate <=> D-Fructuronate (R01482, EC 5.3.1.12). Catalysed by glucuronate isomerase: WN53_04550.
- Pyridoxine <=> Pyridoxal. Pyridoxine + NADP+ <=> Pyridoxal + NADPH + H+ (R01708, EC 1.1.1.65). Catalysed by pyridoxine 4-dehydrogenase: WN53_24655.
- Pyridoxamine <=> Pyridoxal. Pyridoxamine + H2O + Oxygen <=> Pyridoxal + Ammonia + Hydrogen peroxide (R01710, EC 1.4.3.5). Catalysed by pyridoxamine 5'-phosphate oxidase: WN53_20280.
- Pyridoxine <=> Pyridoxal. Pyridoxine + Oxygen <=> Pyridoxal + Hydrogen peroxide (R01711, EC 1.4.3.5). Catalysed by pyridoxamine 5'-phosphate oxidase: WN53_20280.
- L-Homoserine <=> O-Phospho-L-homoserine. ATP + L-Homoserine <=> ADP + O-Phospho-L-homoserine (R01771, EC 2.7.1.39). Catalysed by homoserine kinase: WN53_11720.
- O-Phospho-L-homoserine <=> L-Threonine. O-Phospho-L-homoserine + H2O <=> L-Threonine + Orthophosphate (R01466, EC 4.2.3.1). Catalysed by threonine synthase: WN53_11725.
- L-Threonine <=> Glycine. L-Threonine <=> Glycine + Acetaldehyde (R00751, EC 4.1.2.48). Catalysed by threonine aldolase: WN53_17620.
- L-Homoserine <=> L-Aspartate 4-semialdehyde. L-Homoserine + NAD+ <=> L-Aspartate 4-semialdehyde + NADH + H+ (R01773, EC 1.1.1.3). Catalysed by bifunctional aspartokinase / homoserine dehydrogenase 1: thrA; bifunctional aspartokinase / homoserine dehydrogenase 2: metL.
- L-Homoserine <=> L-Aspartate 4-semialdehyde. L-Homoserine + NADP+ <=> L-Aspartate 4-semialdehyde + NADPH + H+ (R01775, EC 1.1.1.3). Catalysed by bifunctional aspartokinase / homoserine dehydrogenase 1: thrA; bifunctional aspartokinase / homoserine dehydrogenase 2: metL.
- L-Homoserine <=> O-Succinyl-L-homoserine. Succinyl-CoA + L-Homoserine <=> CoA + O-Succinyl-L-homoserine (R01777, EC 2.3.1.46). Catalysed by homoserine O-succinyltransferase/O-acetyltransferase: WN53_05620.
- Pectate <=> Digalacturonate. Pectate + H2O <=> Digalacturonate + Pectate (R02360, EC 3.2.1.15). Catalysed by polygalacturonase: WN53_11065.
- Pectate <=> 4-(4-Deoxy-alpha-D-gluc-4-enuronosyl)-D-galacturonate. Pectate <=> 4-(4-Deoxy-alpha-D-gluc-4-enuronosyl)-D-galacturonate + Pectate (R02361, EC 4.2.2.9). Catalysed by pectate disaccharide-lyase: WN53_25785.
- 4-(4-Deoxy-alpha-D-gluc-4-enuronosyl)-D-galacturonate <=> 5-Dehydro-4-deoxy-D-glucuronate. 4-(4-Deoxy-alpha-D-gluc-4-enuronosyl)-D-galacturonate <=> 2 5-Dehydro-4-deoxy-D-glucuronate (R04382, EC 4.2.2.6). Catalysed by oligogalacturonide lyase: WN53_25795.
- L-Rhamnose <=> L-Rhamnulose (R02437, EC 5.3.1.14). Catalysed by L-rhamnose isomerase: WN53_07160.
- L-Rhamnulose <=> L-Rhamnulose 1-phosphate. ATP + L-Rhamnulose <=> ADP + L-Rhamnulose 1-phosphate (R03014, EC 2.7.1.5). Catalysed by rhamnulokinase: WN53_07155.
- L-Rhamnulose 1-phosphate <=> (S)-Lactaldehyde + Glycerone phosphate. L-Rhamnulose 1-phosphate <=> Glycerone phosphate + (S)-Lactaldehyde (R02263, EC 4.1.2.19). Catalysed by rhamnulose-1-phosphate aldolase: WN53_07165.
- D-Mannonate <=> D-Fructuronate. D-Mannonate + NAD+ <=> D-Fructuronate + NADH + H+ (R02454, EC 1.1.1.57). Catalysed by fructuronate reductase: WN53_00505, WN53_25080.
- Trimethylamine N-oxide <=> Trimethylamine. Trimethylamine + 2 Ferricytochrome c + H2O <=> Trimethylamine N-oxide + 2 Ferrocytochrome c + 2 H+ (R02560, EC 1.7.2.3). Catalysed by trimethylamine-N-oxide reductase (cytochrome c): WN53_10090; trimethylamine-N-oxide reductase (cytochrome c): WN53_25040.
- epsilon-Caprolactone <=> 6-Hydroxyhexanoic acid. epsilon-Caprolactone + H2O <=> 6-Hydroxyhexanoic acid (R03751, EC 3.1.1.17). Catalysed by gluconolactonase: WN53_21575.
- 4-Hydroxyphenylacetate <=> 3,4-Dihydroxyphenylacetate. 4-Hydroxyphenylacetate + Oxygen + NADH + H+ <=> 3,4-Dihydroxyphenylacetate + NAD+ + H2O (R02698, EC 1.14.14.9). Catalysed by 4-hydroxyphenylacetate 3-monooxygenase: WN53_24640.
- N-Succinyl-LL-2,6-diaminoheptanedioate <=> LL-2,6-Diaminoheptanedioate. N-Succinyl-LL-2,6-diaminoheptanedioate + H2O <=> Succinate + LL-2,6-Diaminoheptanedioate (R02734, EC 3.5.1.18). Catalysed by succinyl-diaminopimelate desuccinylase: WN53_00175.
- LL-2,6-Diaminoheptanedioate <=> meso-2,6-Diaminoheptanedioate (R02735, EC 5.1.1.7). Catalysed by diaminopimelate epimerase: dapF (WN53_09330).
- meso-2,6-Diaminoheptanedioate <=> L-Lysine. meso-2,6-Diaminoheptanedioate <=> L-Lysine + CO2 (R00451, EC 4.1.1.20). Catalysed by diaminopimelate decarboxylase: WN53_02000.
- Oxamate + Carbamoyl phosphate <=> Oxalureate. Carbamoyl phosphate + Oxamate <=> Orthophosphate + Oxalureate (R02937, EC 2.1.3.5). Catalysed by oxamate carbamoyltransferase subunit AllF: WN53_14695.
- D-Fructose <=> D-Fructose 1-phosphate. Protein N(pi)-phospho-L-histidine + D-Fructose <=> Protein histidine + D-Fructose 1-phosphate (R03232, EC 2.7.1.202). Catalysed by fructose PTS system EIIBC or EIIC component: WN53_25015.
- 2-Carboxy-2,5-dihydro-5-oxofuran-2-acetate <=> 3-Carboxy-cis,cis-muconate (R03307, EC 5.5.1.2). Catalysed by 3-carboxy-cis,cis-muconate cycloisomerase: WN53_00635.
- D-Allose 6-phosphate <=> D-Allulose 6-phosphate (R09030, EC 5.3.1.6). Catalysed by ribose 5-phosphate isomerase B: WN53_00065, WN53_25700.
- Geraniol <=> Geranial. Geraniol + NADP+ <=> Geranial + NADPH + H+ (R03581, EC 1.1.1.183). Catalysed by alcohol/geraniol dehydrogenase (NADP+): WN53_04090.
- 7-Methyl-3-oxo-6-octenoyl-CoA <=> 5-Methylhex-4-enoyl-CoA + Acetyl-CoA. 7-Methyl-3-oxo-6-octenoyl-CoA + CoA <=> 5-Methylhex-4-enoyl-CoA + Acetyl-CoA (R08091, EC 2.3.1.16). Catalysed by acetyl-CoA acyltransferase: fadA, WN53_26155.
- (2E)-5-Methylhexa-2,4-dienoyl-CoA <=> 3-Hydroxy-5-methylhex-4-enoyl-CoA. (2E)-5-Methylhexa-2,4-dienoyl-CoA + H2O <=> 3-Hydroxy-5-methylhex-4-enoyl-CoA (R08093, EC 4.2.1.17). Catalysed by enoyl-CoA hydratase: WN53_24230; 3-hydroxyacyl-CoA dehydrogenase / enoyl-CoA hydratase / 3-hydroxybutyryl-CoA epimerase: fadJ; 3-hydroxyacyl-CoA dehydrogenase / enoyl-CoA hydratase / 3-hydroxybutyryl-CoA epimerase / enoyl-CoA isomerase: fadB.
- 3-Hydroxy-5-methylhex-4-enoyl-CoA <=> 5-Methyl-3-oxo-4-hexenoyl-CoA. 3-Hydroxy-5-methylhex-4-enoyl-CoA + NAD+ <=> 5-Methyl-3-oxo-4-hexenoyl-CoA + NADH + H+ (R08094, EC 1.1.1.35). Catalysed by 3-hydroxyacyl-CoA dehydrogenase / enoyl-CoA hydratase / 3-hydroxybutyryl-CoA epimerase: fadJ; 3-hydroxyacyl-CoA dehydrogenase / enoyl-CoA hydratase / 3-hydroxybutyryl-CoA epimerase / enoyl-CoA isomerase: fadB.
- 5-Methyl-3-oxo-4-hexenoyl-CoA <=> 3-Methylcrotonyl-CoA. 5-Methyl-3-oxo-4-hexenoyl-CoA + CoA <=> 3-Methylcrotonyl-CoA + Acetyl-CoA (R08095, EC 2.3.1.16). Catalysed by acetyl-CoA acyltransferase: fadA, WN53_26155.
- O-Phospho-L-serine <=> 3-Phosphonooxypyruvate. O-Phospho-L-serine + 2-Oxoglutarate <=> 3-Phosphonooxypyruvate + L-Glutamate (R04173, EC 2.6.1.52). Catalysed by phosphoserine aminotransferase: WN53_17805.
- 2,3,4,5-Tetrahydrodipicolinate <=> (2S,4S)-4-Hydroxy-2,3,4,5-tetrahydrodipicolinate. 2,3,4,5-Tetrahydrodipicolinate + NAD+ + H2O <=> (2S,4S)-4-Hydroxy-2,3,4,5-tetrahydrodipicolinate + NADH + H+ (R04198, EC 1.17.1.8). Catalysed by 4-hydroxy-tetrahydrodipicolinate reductase: WN53_11810.
- 2,3,4,5-Tetrahydrodipicolinate <=> (2S,4S)-4-Hydroxy-2,3,4,5-tetrahydrodipicolinate. 2,3,4,5-Tetrahydrodipicolinate + NADP+ + H2O <=> (2S,4S)-4-Hydroxy-2,3,4,5-tetrahydrodipicolinate + NADPH + H+ (R04199, EC 1.17.1.8). Catalysed by 4-hydroxy-tetrahydrodipicolinate reductase: WN53_11810.
- Protoanemonin <=> cis-Acetylacrylate. Protoanemonin + H2O <=> cis-Acetylacrylate (R05510, EC 3.1.1.45). Catalysed by carboxymethylenebutenolidase: WN53_09675.
- 2,3,4,5-Tetrahydrodipicolinate <=> N-Succinyl-2-L-amino-6-oxoheptanedioate. Succinyl-CoA + 2,3,4,5-Tetrahydrodipicolinate + H2O <=> CoA + N-Succinyl-2-L-amino-6-oxoheptanedioate (R04365, EC 2.3.1.117). Catalysed by 2,3,4,5-tetrahydropyridine-2,6-dicarboxylate N-succinyltransferase: dapD (WN53_01760).
- N-Succinyl-LL-2,6-diaminoheptanedioate <=> N-Succinyl-2-L-amino-6-oxoheptanedioate. N-Succinyl-LL-2,6-diaminoheptanedioate + 2-Oxoglutarate <=> N-Succinyl-2-L-amino-6-oxoheptanedioate + L-Glutamate (R04475, EC 2.6.1.17). Catalysed by acetylornithine/N-succinyldiaminopimelate aminotransferase: argD (WN53_06060).
- cis-4-Carboxymethylenebut-2-en-4-olide <=> 2-Maleylacetate. cis-4-Carboxymethylenebut-2-en-4-olide + H2O <=> 2-Maleylacetate (R03893, EC 3.1.1.45). Catalysed by carboxymethylenebutenolidase: WN53_09675.
- trans-3-Chloro-2-propene-1-ol <=> trans-3-Chloroallyl aldehyde. trans-3-Chloro-2-propene-1-ol + NAD+ <=> trans-3-Chloroallyl aldehyde + NADH + H+ (R05233, EC 1.1.1.1). Catalysed by S-(hydroxymethyl)glutathione dehydrogenase / alcohol dehydrogenase: WN53_17015; acetaldehyde dehydrogenase / alcohol dehydrogenase: WN53_22245; alcohol dehydrogenase: WN53_00940.
- cis-3-Chloro-2-propene-1-ol <=> cis-3-Chloroallyl aldehyde. cis-3-Chloro-2-propene-1-ol + NAD+ <=> cis-3-Chloroallyl aldehyde + NADH + H+ (R05234, EC 1.1.1.1). Catalysed by S-(hydroxymethyl)glutathione dehydrogenase / alcohol dehydrogenase: WN53_17015; acetaldehyde dehydrogenase / alcohol dehydrogenase: WN53_22245; alcohol dehydrogenase: WN53_00940.
- Phenylacetaldehyde <=> Phenylacetic acid. Phenylacetaldehyde + NAD+ + H2O <=> Phenylacetic acid + NADH + H+ (R02536, EC 1.2.1.39). Catalysed by phenylacetaldehyde dehydrogenase: WN53_04845, WN53_13890.
- Benzoylacetyl-CoA <=> Benzoyl-CoA. Benzoylacetyl-CoA + CoA <=> Benzoyl-CoA + Acetyl-CoA (R05506, EC 2.3.1.16). Catalysed by acetyl-CoA acyltransferase: fadA, WN53_26155.
- 3-(2,3-Dihydroxyphenyl)propanoate <=> 2-Hydroxy-6-oxonona-2,4-diene-1,9-dioate. 3-(2,3-Dihydroxyphenyl)propanoate + Oxygen <=> 2-Hydroxy-6-oxonona-2,4-diene-1,9-dioate (R04376, EC 1.13.11.16). Catalysed by 2,3-dihydroxyphenylpropionate 1,2-dioxygenase: mhpB.
- Phenylpropanoate <=> cis-3-(Carboxy-ethyl)-3,5-cyclo-hexadiene-1,2-diol. Phenylpropanoate + Oxygen + NADH + H+ <=> cis-3-(Carboxy-ethyl)-3,5-cyclo-hexadiene-1,2-diol + NAD+ (R06782, EC 1.14.12.19). Catalysed by 3-phenylpropionate/trans-cinnamate dioxygenase ferredoxin reductase component: WN53_02595, WN53_15160; 3-phenylpropionate/trans-cinnamate dioxygenase subunit alpha: WN53_15140; 3-phenylpropionate/trans-cinnamate dioxygenase subunit beta: WN53_15145; 3-phenylpropionate/trans-cinnamate dioxygenase ferredoxin component: WN53_15150.
- cis-3-(Carboxy-ethyl)-3,5-cyclo-hexadiene-1,2-diol <=> 3-(2,3-Dihydroxyphenyl)propanoate. cis-3-(Carboxy-ethyl)-3,5-cyclo-hexadiene-1,2-diol + NAD+ <=> 3-(2,3-Dihydroxyphenyl)propanoate + NADH + H+ (R06784, EC 1.3.1.87). Catalysed by 2,3-dihydroxy-2,3-dihydrophenylpropionate dehydrogenase: WN53_15155.
- Lactoyl-CoA <=> (S)-Lactate. Lactoyl-CoA + Acetate <=> (S)-Lactate + Acetyl-CoA (R05508, EC 2.8.3.1). Catalysed by propionate CoA-transferase: WN53_05080.
- cis-2-Chloro-4-carboxymethylenebut-2-en-1,4-olide <=> 2-Chloromaleylacetate. cis-2-Chloro-4-carboxymethylenebut-2-en-1,4-olide + H2O <=> 2-Chloromaleylacetate (R05511, EC 3.1.1.45). Catalysed by carboxymethylenebutenolidase: WN53_09675.
- trans-4-Carboxymethylenebut-2-en-4-olide <=> 2-Maleylacetate. trans-4-Carboxymethylenebut-2-en-4-olide + H2O <=> 2-Maleylacetate (R06838, EC 3.1.1.45). Catalysed by carboxymethylenebutenolidase: WN53_09675.
- D-Mannonate <=> 2-Dehydro-3-deoxy-D-gluconate. D-Mannonate <=> 2-Dehydro-3-deoxy-D-gluconate + H2O (R05606, EC 4.2.1.8). Catalysed by mannonate dehydratase: WN53_25075; mannonate dehydratase: WN53_00490.
- 2,5-Dichloro-carboxymethylenebut-2-en-4-olide <=> 2,5-Dichloro-4-oxohex-2-enedioate. 2,5-Dichloro-carboxymethylenebut-2-en-4-olide + H2O <=> 2,5-Dichloro-4-oxohex-2-enedioate (R06835, EC 3.1.1.45). Catalysed by carboxymethylenebutenolidase: WN53_09675.
- 1-Hydroxymethylnaphthalene <=> 1-Naphthaldehyde. 1-Hydroxymethylnaphthalene + NAD+ <=> 1-Naphthaldehyde + NADH + H+ (R06917, EC 1.1.1.1). Catalysed by S-(hydroxymethyl)glutathione dehydrogenase / alcohol dehydrogenase: WN53_17015; acetaldehyde dehydrogenase / alcohol dehydrogenase: WN53_22245; alcohol dehydrogenase: WN53_00940.
- (2-Naphthyl)methanol <=> 2-Naphthaldehyde. (2-Naphthyl)methanol + NAD+ <=> 2-Naphthaldehyde + NADH + H+ (R06927, EC 1.1.1.1). Catalysed by S-(hydroxymethyl)glutathione dehydrogenase / alcohol dehydrogenase: WN53_17015; acetaldehyde dehydrogenase / alcohol dehydrogenase: WN53_22245; alcohol dehydrogenase: WN53_00940.
- 2-Phenylacetamide <=> Phenylacetic acid. 2-Phenylacetamide + H2O <=> Phenylacetic acid + Ammonia (R02540, EC 3.5.1.4). Catalysed by amidase: WN53_04985.
- 3-Hydroxy-5-oxohexanoate <=> 3-Hydroxy-5-oxohexanoyl-CoA. 3-Hydroxy-5-oxohexanoate + Acetyl-CoA <=> 3-Hydroxy-5-oxohexanoyl-CoA + Acetate (R07832, EC 2.8.3.8). Catalysed by acetate CoA/acetoacetate CoA-transferase alpha subunit: WN53_05585; acetate CoA/acetoacetate CoA-transferase beta subunit: WN53_05590; acetate CoA-transferase: WN53_13730.
- Benzamide <=> Benzoate. Benzamide + H2O <=> Benzoate + Ammonia (R05590, EC 3.5.1.4). Catalysed by amidase: WN53_04985.
- Trinitrotoluene <=> 4-Hydroxylamino-2,6-dinitrotoluene. Trinitrotoluene + 2 NADPH + 2 H+ <=> 4-Hydroxylamino-2,6-dinitrotoluene + 2 NADP+ + H2O (R08014, EC 1.-.-.-). Catalysed by N-ethylmaleimide reductase: WN53_20200.
- 2,4-Diamino-6-nitrotoluene <=> 2,4-Diamino-6-hydroxylaminotoluene (R08034, EC 1.12.99.6). Catalysed by hydrogenase large subunit: WN53_18805; hydrogenase small subunit: WN53_18790.
- Trinitrotoluene <=> 4-Hydroxylamino-2,6-dinitrotoluene. Trinitrotoluene + 2 NADH + 2 H+ <=> 4-Hydroxylamino-2,6-dinitrotoluene + 2 NAD+ + H2O (R08017, EC 1.-.-.-). Catalysed by N-ethylmaleimide reductase: WN53_20200.
- Trinitrotoluene <=> 2-Hydroxylamino-4,6-dinitrotoluene. Trinitrotoluene + 2 NADH + 2 H+ <=> 2-Hydroxylamino-4,6-dinitrotoluene + 2 NAD+ + H2O (R08042, EC 1.-.-.-). Catalysed by N-ethylmaleimide reductase: WN53_20200.
- Nerol <=> cis-Citral. Nerol + NADP+ <=> cis-Citral + NADPH + H+ (R08083, EC 1.1.1.183). Catalysed by alcohol/geraniol dehydrogenase (NADP+): WN53_04090.
- 5-Fluoromuconolactone <=> 2-Maleylacetate. 5-Fluoromuconolactone + H2O <=> 2-Maleylacetate + Hydrofluoric acid (R08120, EC 3.1.1.45). Catalysed by carboxymethylenebutenolidase: WN53_09675.
- 4-Fluoromuconolactone <=> 2-Maleylacetate. 4-Fluoromuconolactone + H2O <=> 2-Maleylacetate + Hydrofluoric acid (R08121, EC 3.1.1.45). Catalysed by carboxymethylenebutenolidase: WN53_09675.
- L-Fucose <=> L-Fucono-1,5-lactone. L-Fucose + NAD+ <=> L-Fucono-1,5-lactone + NADH + H+ (R08926, EC 1.1.1.122). Catalysed by D-threo-aldose 1-dehydrogenase: WN53_24695.
- L-Fucono-1,5-lactone <=> L-Fuconate. L-Fucono-1,5-lactone + H2O <=> L-Fuconate (R10689, EC 3.1.1.120). Catalysed by L-fucono-1,5-lactonase: WN53_24705.
- 2,3,5-Trichlorodienelactone <=> 2,3,5-Trichloromaleylacetate. 2,3,5-Trichlorodienelactone + H2O <=> 2,3,5-Trichloromaleylacetate (R09136, EC 3.1.1.45). Catalysed by carboxymethylenebutenolidase: WN53_09675.
- 3-Chloro-2-methyldienelactone <=> 3-Chloro-2-methylmaleylacetate. 3-Chloro-2-methyldienelactone + H2O <=> 3-Chloro-2-methylmaleylacetate (R09220, EC 3.1.1.45). Catalysed by carboxymethylenebutenolidase: WN53_09675.
- 2-Chloro-5-methyl-cis-dienelactone <=> 2-Chloro-5-methylmaleylacetate. 2-Chloro-5-methyl-cis-dienelactone + H2O <=> 2-Chloro-5-methylmaleylacetate (R09222, EC 3.1.1.45). Catalysed by carboxymethylenebutenolidase: WN53_09675.
- Ethanol <=> Acetaldehyde. Ethanol + Ubiquinone <=> Acetaldehyde + Ubiquinol (R09479, EC 1.1.5.5). Catalysed by alcohol dehydrogenase (quinone), cytochrome c subunit: WN53_19870.
- 1D-chiro-Inositol <=> 1-Keto-D-chiro-inositol. 1D-chiro-Inositol + NAD+ <=> 1-Keto-D-chiro-inositol + NADH + H+ (R09951, EC 1.1.1.369). Catalysed by myo-inositol 2-dehydrogenase / D-chiro-inositol 1-dehydrogenase: WN53_06440.
- 1-Keto-D-chiro-inositol <=> 2,4,6/3,5-Pentahydroxycyclohexanone (R09952, EC 5.3.99.11). Catalysed by 2-keto-myo-inositol isomerase: WN53_06480.
- Methanesulfonic acid <=> Sulfite. Methanesulfonic acid + Reduced FMN + Oxygen <=> FMN + Sulfite + H2O + Formaldehyde (R10206, EC 1.14.14.34, 1.14.14.5). Catalysed by FMN reductase: WN53_17970; alkanesulfonate monooxygenase: WN53_17960.
- 2-Amino-2-deoxy-D-gluconate <=> D-Glucosaminate-6-phosphate. 2-Amino-2-deoxy-D-gluconate + Protein N(pi)-phospho-L-histidine <=> D-Glucosaminate-6-phosphate + Protein histidine (R10407, EC 2.7.1.203). Catalysed by D-glucosaminate PTS system EIIA component: WN53_22595; D-glucosaminate PTS system EIIB component: WN53_22590; D-glucosaminate PTS system EIIC component: WN53_22585; D-glucosaminate PTS system EIID component: WN53_04255, WN53_22580.
- D-Glucosaminate-6-phosphate <=> 2-Dehydro-3-deoxy-6-phospho-D-gluconate. D-Glucosaminate-6-phosphate <=> 2-Dehydro-3-deoxy-6-phospho-D-gluconate + Ammonia (R10408, EC 4.3.1.29). Catalysed by D-glucosaminate-6-phosphate ammonia-lyase: WN53_22575.
- 3,24-Dioxocholest-4-en-26-oyl-CoA <=> 3-Oxochol-4-en-24-oyl-CoA. 3,24-Dioxocholest-4-en-26-oyl-CoA + CoA <=> 3-Oxochol-4-en-24-oyl-CoA + Propanoyl-CoA (R13467, EC 2.3.1.16). Catalysed by acetyl-CoA acyltransferase: fadA, WN53_26155.
- 3,22-Dioxochol-4-en-24-oyl-CoA <=> 3-Oxopregnene-20-carboxyl-CoA. 3,22-Dioxochol-4-en-24-oyl-CoA + CoA <=> 3-Oxopregnene-20-carboxyl-CoA + Acetyl-CoA (R13471, EC 2.3.1.16). Catalysed by acetyl-CoA acyltransferase: fadA, WN53_26155.
- 3-[(3aS,4S,5R,7aS)-5-Hydroxy-7a-methyl-1-oxooctahydro-1H-inden-4-yl]-3-oxopropanoyl-CoA <=> (3aS,4S,5R,7aS)-5-Hydroxy-7a-methyl-1-oxooctahydro-1H-indene-4-carboxyl-CoA + Acetyl-CoA. 3-[(3aS,4S,5R,7aS)-5-Hydroxy-7a-methyl-1-oxooctahydro-1H-inden-4-yl]-3-oxopropanoyl-CoA + CoA <=> (3aS,4S,5R,7aS)-5-Hydroxy-7a-methyl-1-oxooctahydro-1H-indene-4-carboxyl-CoA + Acetyl-CoA (R13479, EC 2.3.1.16). Catalysed by acetyl-CoA acyltransferase: fadA, WN53_26155.
- 9-Carboxy-6-methyl-3,7-dioxononanoyl-CoA <=> 7-Carboxy-4-methyl-5-oxoheptanoyl-CoA. 9-Carboxy-6-methyl-3,7-dioxononanoyl-CoA + CoA <=> 7-Carboxy-4-methyl-5-oxoheptanoyl-CoA + Acetyl-CoA (R13483, EC 2.3.1.16). Catalysed by acetyl-CoA acyltransferase: fadA, WN53_26155.

Other genes on the map:
- WN53_03960: RbsD/FucU transporter [K02431; EC 5.1.3.29]
- WN53_10095: trimethylamine N-oxide reductase cytochrome c-type subunit [K03532]
- WN53_25035: cytochrome C [K03532]
- torD (WN53_10085): chaperone protein TorD [K03533]
- WN53_00760: 2Fe-2S ferredoxin [K04755]
- WN53_25800: cupin [K26933; EC 4.2.99.25]

Modules complete in this genome:
- Pentose phosphate pathway (Pentose phosphate cycle) (M00004)
- Pentose phosphate pathway, oxidative phase, glucose-6P => ribulose-5P (M00006)
- Pentose phosphate pathway, non-oxidative phase, fructose-6P => ribose-5P (M00007)
- Entner-Doudoroff pathway, glucose-6P => glyceraldehyde-3P + pyruvate (M00008)
- Assimilatory sulfate reduction, sulfate => H2S (M00176)
- Homoprotocatechuate degradation, homoprotocatechuate => 2-oxohept-3-enedioate (M00533)
- Trans-cinnamate degradation, trans-cinnamate => acetyl-CoA (M00545)
- Dissimilatory nitrate reduction, nitrate => ammonia (M00530)
- Galacturonate degradation, bacteria, galacturonate => pyruvate + glyceraldehyde-3P (M00631)
- Phosphate acetyltransferase-acetate kinase pathway, acetyl-CoA => acetate (M00579)
- CAM (Crassulacean acid metabolism), dark (M00168)
- Phenylacetate degradation, phenylaxetate => acetyl-CoA/succinyl-CoA (M00878)

Related pathways:
- Glycolysis / Gluconeogenesis; Citrate cycle (TCA cycle); Pentose phosphate pathway; Fructose and mannose metabolism; Ascorbate and aldarate metabolism; Purine metabolism; Glycine, serine and threonine metabolism; Lysine biosynthesis; Lysine degradation; Tyrosine metabolism; Phenylalanine metabolism; Chlorocyclohexane and chlorobenzene degradation; Benzoate degradation; Fluorobenzoate degradation; Phosphonate and phosphinate metabolism; Inositol phosphate metabolism; Pyruvate metabolism; Dioxin degradation; Xylene degradation; Toluene degradation; Chloroalkane and chloroalkene degradation; Naphthalene degradation; Aminobenzoate degradation; Glyoxylate and dicarboxylate metabolism; Nitrotoluene degradation; Styrene degradation; Methane metabolism; Vitamin B6 metabolism; Nicotinate and nicotinamide metabolism; Pinene, camphor and geraniol degradation; Nitrogen metabolism; Sulfur metabolism; Caprolactam degradation
